Cardiolipin synthase (CRLS1, UniProt Q9UJA2) (part 5 of 108)

Organism: Homo sapiens

Reactions catalysed:
PG(16:1(9Z)/18:1(11Z)) + CDP-DG(16:1(9Z)/20:4(5Z,8Z,11Z,14Z)) => CL(16:1(9Z)/18:1(11Z)/16:1(9Z)/20:4(5Z,8Z,11Z,14Z)) + Cytidine monophosphate
PG(16:1(9Z)/18:1(11Z)) + CDP-DG(16:1(9Z)/22:5(4Z,7Z,10Z,13Z,16Z)) => CL(16:1(9Z)/18:1(11Z)/16:1(9Z)/22:5(4Z,7Z,10Z,13Z,16Z)) + Cytidine monophosphate
PG(16:1(9Z)/18:1(11Z)) + CDP-DG(16:1(9Z)/22:5(7Z,10Z,13Z,16Z,19Z)) => CL(16:1(9Z)/18:1(11Z)/16:1(9Z)/22:5(7Z,10Z,13Z,16Z,19Z)) + Cytidine monophosphate
PG(16:1(9Z)/18:1(11Z)) + CDP-DG(16:1(9Z)/22:6(4Z,7Z,10Z,13Z,16Z,19Z)) => CL(16:1(9Z)/18:1(11Z)/16:1(9Z)/22:6(4Z,7Z,10Z,13Z,16Z,19Z)) + Cytidine monophosphate
PG(16:1(9Z)/18:1(11Z)) + CDP-DG(18:1(11Z)/16:0) => CL(16:1(9Z)/18:1(11Z)/18:1(11Z)/16:0) + Cytidine monophosphate
PG(16:1(9Z)/18:1(11Z)) + CDP-DG(18:1(11Z)/16:1(9Z)) => CL(16:1(9Z)/18:1(11Z)/18:1(11Z)/16:1(9Z)) + Cytidine monophosphate
PG(16:1(9Z)/18:1(11Z)) + CDP-DG(18:1(11Z)/18:0) => CL(16:1(9Z)/18:1(11Z)/18:1(11Z)/18:0) + Cytidine monophosphate
PG(16:1(9Z)/18:1(11Z)) + CDP-DG(18:1(11Z)/18:1(11Z)) => CL(16:1(9Z)/18:1(11Z)/18:1(11Z)/18:1(11Z)) + Cytidine monophosphate
PG(16:1(9Z)/18:1(11Z)) + CDP-DG(18:1(11Z)/18:1(9Z)) => CL(16:1(9Z)/18:1(11Z)/18:1(11Z)/18:1(9Z)) + Cytidine monophosphate
PG(16:1(9Z)/18:1(11Z)) + CDP-DG(18:1(11Z)/18:2(9Z,12Z)) => CL(16:1(9Z)/18:1(11Z)/18:1(11Z)/18:2(9Z,12Z)) + Cytidine monophosphate
PG(16:1(9Z)/18:1(11Z)) + CDP-DG(18:1(11Z)/20:4(5Z,8Z,11Z,14Z)) => CL(16:1(9Z)/18:1(11Z)/18:1(11Z)/20:4(5Z,8Z,11Z,14Z)) + Cytidine monophosphate
PG(16:1(9Z)/18:1(11Z)) + CDP-DG(18:1(11Z)/22:5(4Z,7Z,10Z,13Z,16Z)) => CL(16:1(9Z)/18:1(11Z)/18:1(11Z)/22:5(4Z,7Z,10Z,13Z,16Z)) + Cytidine monophosphate
PG(16:1(9Z)/18:1(11Z)) + CDP-DG(18:1(11Z)/22:5(7Z,10Z,13Z,16Z,19Z)) => CL(16:1(9Z)/18:1(11Z)/18:1(11Z)/22:5(7Z,10Z,13Z,16Z,19Z)) + Cytidine monophosphate
PG(16:1(9Z)/18:1(11Z)) + CDP-DG(18:1(11Z)/22:6(4Z,7Z,10Z,13Z,16Z,19Z)) => CL(16:1(9Z)/18:1(11Z)/18:1(11Z)/22:6(4Z,7Z,10Z,13Z,16Z,19Z)) + Cytidine monophosphate
PG(16:1(9Z)/18:1(11Z)) + CDP-DG(18:1(9Z)/16:0) => CL(16:1(9Z)/18:1(11Z)/18:1(9Z)/16:0) + Cytidine monophosphate
PG(16:1(9Z)/18:1(11Z)) + CDP-DG(18:1(9Z)/16:1(9Z)) => CL(16:1(9Z)/18:1(11Z)/18:1(9Z)/16:1(9Z)) + Cytidine monophosphate
PG(16:1(9Z)/18:1(11Z)) + CDP-DG(18:1(9Z)/18:0) => CL(16:1(9Z)/18:1(11Z)/18:1(9Z)/18:0) + Cytidine monophosphate
PG(16:1(9Z)/18:1(11Z)) + CDP-DG(18:1(9Z)/18:1(11Z)) => CL(16:1(9Z)/18:1(11Z)/18:1(9Z)/18:1(11Z)) + Cytidine monophosphate
PG(16:1(9Z)/18:1(11Z)) + CDP-DG(18:1(9Z)/18:1(9Z)) => CL(16:1(9Z)/18:1(11Z)/18:1(9Z)/18:1(9Z)) + Cytidine monophosphate
PG(16:1(9Z)/18:1(11Z)) + CDP-DG(18:1(9Z)/18:2(9Z,12Z)) => CL(16:1(9Z)/18:1(11Z)/18:1(9Z)/18:2(9Z,12Z)) + Cytidine monophosphate
PG(16:1(9Z)/18:1(11Z)) + CDP-DG(18:1(9Z)/20:4(5Z,8Z,11Z,14Z)) => CL(16:1(9Z)/18:1(11Z)/18:1(9Z)/20:4(5Z,8Z,11Z,14Z)) + Cytidine monophosphate
PG(16:1(9Z)/18:1(11Z)) + CDP-DG(18:1(9Z)/22:5(4Z,7Z,10Z,13Z,16Z)) => CL(16:1(9Z)/18:1(11Z)/18:1(9Z)/22:5(4Z,7Z,10Z,13Z,16Z)) + Cytidine monophosphate
PG(16:1(9Z)/18:1(11Z)) + CDP-DG(18:1(9Z)/22:5(7Z,10Z,13Z,16Z,19Z)) => CL(16:1(9Z)/18:1(11Z)/18:1(9Z)/22:5(7Z,10Z,13Z,16Z,19Z)) + Cytidine monophosphate
PG(16:1(9Z)/18:1(11Z)) + CDP-DG(18:1(9Z)/22:6(4Z,7Z,10Z,13Z,16Z,19Z)) => CL(16:1(9Z)/18:1(11Z)/18:1(9Z)/22:6(4Z,7Z,10Z,13Z,16Z,19Z)) + Cytidine monophosphate
PG(16:1(9Z)/18:1(11Z)) + CDP-DG(18:2(9Z,12Z)/16:1(9Z)) => CL(16:1(9Z)/18:1(11Z)/18:2(9Z,12Z)/16:1(9Z)) + Cytidine monophosphate
PG(16:1(9Z)/18:1(11Z)) + CDP-DG(18:2(9Z,12Z)/18:1(11Z)) => CL(16:1(9Z)/18:1(11Z)/18:2(9Z,12Z)/18:1(11Z)) + Cytidine monophosphate
PG(16:1(9Z)/18:1(11Z)) + CDP-DG(18:2(9Z,12Z)/18:1(9Z)) => CL(16:1(9Z)/18:1(11Z)/18:2(9Z,12Z)/18:1(9Z)) + Cytidine monophosphate
PG(16:1(9Z)/18:1(11Z)) + CDP-DG(18:2(9Z,12Z)/18:2(9Z,12Z)) => CL(16:1(9Z)/18:1(11Z)/18:2(9Z,12Z)/18:2(9Z,12Z)) + Cytidine monophosphate
PG(16:1(9Z)/18:1(11Z)) + CDP-DG(20:4(5Z,8Z,11Z,14Z)/16:1(9Z)) => CL(16:1(9Z)/18:1(11Z)/20:4(5Z,8Z,11Z,14Z)/16:1(9Z)) + Cytidine monophosphate
PG(16:1(9Z)/18:1(11Z)) + CDP-DG(20:4(5Z,8Z,11Z,14Z)/18:1(11Z)) => CL(16:1(9Z)/18:1(11Z)/20:4(5Z,8Z,11Z,14Z)/18:1(11Z)) + Cytidine monophosphate
PG(16:1(9Z)/18:1(11Z)) + CDP-DG(20:4(5Z,8Z,11Z,14Z)/18:1(9Z)) => CL(16:1(9Z)/18:1(11Z)/20:4(5Z,8Z,11Z,14Z)/18:1(9Z)) + Cytidine monophosphate
PG(16:1(9Z)/18:1(11Z)) + CDP-DG(20:4(5Z,8Z,11Z,14Z)/20:4(5Z,8Z,11Z,14Z)) => CL(16:1(9Z)/18:1(11Z)/20:4(5Z,8Z,11Z,14Z)/20:4(5Z,8Z,11Z,14Z)) + Cytidine monophosphate
PG(16:1(9Z)/18:1(11Z)) + CDP-DG(22:5(4Z,7Z,10Z,13Z,16Z)/16:1(9Z)) => CL(16:1(9Z)/18:1(11Z)/22:5(4Z,7Z,10Z,13Z,16Z)/16:1(9Z)) + Cytidine monophosphate
PG(16:1(9Z)/18:1(11Z)) + CDP-DG(22:5(4Z,7Z,10Z,13Z,16Z)/18:1(11Z)) => CL(16:1(9Z)/18:1(11Z)/22:5(4Z,7Z,10Z,13Z,16Z)/18:1(11Z)) + Cytidine monophosphate
PG(16:1(9Z)/18:1(11Z)) + CDP-DG(22:5(4Z,7Z,10Z,13Z,16Z)/18:1(9Z)) => CL(16:1(9Z)/18:1(11Z)/22:5(4Z,7Z,10Z,13Z,16Z)/18:1(9Z)) + Cytidine monophosphate
PG(16:1(9Z)/18:1(11Z)) + CDP-DG(22:5(4Z,7Z,10Z,13Z,16Z)/22:5(4Z,7Z,10Z,13Z,16Z)) => CL(16:1(9Z)/18:1(11Z)/22:5(4Z,7Z,10Z,13Z,16Z)/22:5(4Z,7Z,10Z,13Z,16Z)) + Cytidine monophosphate
PG(16:1(9Z)/18:1(11Z)) + CDP-DG(22:5(4Z,7Z,10Z,13Z,16Z)/22:5(7Z,10Z,13Z,16Z,19Z)) => CL(16:1(9Z)/18:1(11Z)/22:5(4Z,7Z,10Z,13Z,16Z)/22:5(7Z,10Z,13Z,16Z,19Z)) + Cytidine monophosphate
PG(16:1(9Z)/18:1(11Z)) + CDP-DG(22:5(7Z,10Z,13Z,16Z,19Z)/16:1(9Z)) => CL(16:1(9Z)/18:1(11Z)/22:5(7Z,10Z,13Z,16Z,19Z)/16:1(9Z)) + Cytidine monophosphate
PG(16:1(9Z)/18:1(11Z)) + CDP-DG(22:5(7Z,10Z,13Z,16Z,19Z)/18:1(11Z)) => CL(16:1(9Z)/18:1(11Z)/22:5(7Z,10Z,13Z,16Z,19Z)/18:1(11Z)) + Cytidine monophosphate
PG(16:1(9Z)/18:1(11Z)) + CDP-DG(22:5(7Z,10Z,13Z,16Z,19Z)/18:1(9Z)) => CL(16:1(9Z)/18:1(11Z)/22:5(7Z,10Z,13Z,16Z,19Z)/18:1(9Z)) + Cytidine monophosphate
PG(16:1(9Z)/18:1(11Z)) + CDP-DG(22:5(7Z,10Z,13Z,16Z,19Z)/22:5(4Z,7Z,10Z,13Z,16Z)) => CL(16:1(9Z)/18:1(11Z)/22:5(7Z,10Z,13Z,16Z,19Z)/22:5(4Z,7Z,10Z,13Z,16Z)) + Cytidine monophosphate
PG(16:1(9Z)/18:1(11Z)) + CDP-DG(22:5(7Z,10Z,13Z,16Z,19Z)/22:5(7Z,10Z,13Z,16Z,19Z)) => CL(16:1(9Z)/18:1(11Z)/22:5(7Z,10Z,13Z,16Z,19Z)/22:5(7Z,10Z,13Z,16Z,19Z)) + Cytidine monophosphate
PG(16:1(9Z)/18:1(11Z)) + CDP-DG(22:6(4Z,7Z,10Z,13Z,16Z,19Z)/16:1(9Z)) => CL(16:1(9Z)/18:1(11Z)/22:6(4Z,7Z,10Z,13Z,16Z,19Z)/16:1(9Z)) + Cytidine monophosphate
PG(16:1(9Z)/18:1(11Z)) + CDP-DG(22:6(4Z,7Z,10Z,13Z,16Z,19Z)/18:1(11Z)) => CL(16:1(9Z)/18:1(11Z)/22:6(4Z,7Z,10Z,13Z,16Z,19Z)/18:1(11Z)) + Cytidine monophosphate
PG(16:1(9Z)/18:1(11Z)) + CDP-DG(22:6(4Z,7Z,10Z,13Z,16Z,19Z)/18:1(9Z)) => CL(16:1(9Z)/18:1(11Z)/22:6(4Z,7Z,10Z,13Z,16Z,19Z)/18:1(9Z)) + Cytidine monophosphate
PG(16:1(9Z)/18:1(11Z)) + CDP-DG(22:6(4Z,7Z,10Z,13Z,16Z,19Z)/22:6(4Z,7Z,10Z,13Z,16Z,19Z)) => CL(16:1(9Z)/18:1(11Z)/22:6(4Z,7Z,10Z,13Z,16Z,19Z)/22:6(4Z,7Z,10Z,13Z,16Z,19Z)) + Cytidine monophosphate
PG(16:1(9Z)/18:1(9Z)) + CDP-DG(16:1(9Z)/18:1(9Z)) => CL(16:1(9Z)/18:1(9Z)/16:1(9Z)/18:1(9Z)) + Cytidine monophosphate
PG(16:1(9Z)/18:1(9Z)) + CDP-DG(16:1(9Z)/18:2(9Z,12Z)) => CL(16:1(9Z)/18:1(9Z)/16:1(9Z)/18:2(9Z,12Z)) + Cytidine monophosphate
PG(16:1(9Z)/18:1(9Z)) + CDP-DG(16:1(9Z)/20:4(5Z,8Z,11Z,14Z)) => CL(16:1(9Z)/18:1(9Z)/16:1(9Z)/20:4(5Z,8Z,11Z,14Z)) + Cytidine monophosphate
PG(16:1(9Z)/18:1(9Z)) + CDP-DG(16:1(9Z)/22:5(4Z,7Z,10Z,13Z,16Z)) => CL(16:1(9Z)/18:1(9Z)/16:1(9Z)/22:5(4Z,7Z,10Z,13Z,16Z)) + Cytidine monophosphate
PG(16:1(9Z)/18:1(9Z)) + CDP-DG(16:1(9Z)/22:5(7Z,10Z,13Z,16Z,19Z)) => CL(16:1(9Z)/18:1(9Z)/16:1(9Z)/22:5(7Z,10Z,13Z,16Z,19Z)) + Cytidine monophosphate
PG(16:1(9Z)/18:1(9Z)) + CDP-DG(16:1(9Z)/22:6(4Z,7Z,10Z,13Z,16Z,19Z)) => CL(16:1(9Z)/18:1(9Z)/16:1(9Z)/22:6(4Z,7Z,10Z,13Z,16Z,19Z)) + Cytidine monophosphate
PG(16:1(9Z)/18:1(9Z)) + CDP-DG(18:1(11Z)/16:0) => CL(16:1(9Z)/18:1(9Z)/18:1(11Z)/16:0) + Cytidine monophosphate
PG(16:1(9Z)/18:1(9Z)) + CDP-DG(18:1(11Z)/16:1(9Z)) => CL(16:1(9Z)/18:1(9Z)/18:1(11Z)/16:1(9Z)) + Cytidine monophosphate
PG(16:1(9Z)/18:1(9Z)) + CDP-DG(18:1(11Z)/18:0) => CL(16:1(9Z)/18:1(9Z)/18:1(11Z)/18:0) + Cytidine monophosphate
PG(16:1(9Z)/18:1(9Z)) + CDP-DG(18:1(11Z)/18:1(11Z)) => CL(16:1(9Z)/18:1(9Z)/18:1(11Z)/18:1(11Z)) + Cytidine monophosphate
PG(16:1(9Z)/18:1(9Z)) + CDP-DG(18:1(11Z)/18:1(9Z)) => CL(16:1(9Z)/18:1(9Z)/18:1(11Z)/18:1(9Z)) + Cytidine monophosphate
PG(16:1(9Z)/18:1(9Z)) + CDP-DG(18:1(11Z)/18:2(9Z,12Z)) => CL(16:1(9Z)/18:1(9Z)/18:1(11Z)/18:2(9Z,12Z)) + Cytidine monophosphate
PG(16:1(9Z)/18:1(9Z)) + CDP-DG(18:1(11Z)/20:4(5Z,8Z,11Z,14Z)) => CL(16:1(9Z)/18:1(9Z)/18:1(11Z)/20:4(5Z,8Z,11Z,14Z)) + Cytidine monophosphate
PG(16:1(9Z)/18:1(9Z)) + CDP-DG(18:1(11Z)/22:5(4Z,7Z,10Z,13Z,16Z)) => CL(16:1(9Z)/18:1(9Z)/18:1(11Z)/22:5(4Z,7Z,10Z,13Z,16Z)) + Cytidine monophosphate
PG(16:1(9Z)/18:1(9Z)) + CDP-DG(18:1(11Z)/22:5(7Z,10Z,13Z,16Z,19Z)) => CL(16:1(9Z)/18:1(9Z)/18:1(11Z)/22:5(7Z,10Z,13Z,16Z,19Z)) + Cytidine monophosphate
PG(16:1(9Z)/18:1(9Z)) + CDP-DG(18:1(11Z)/22:6(4Z,7Z,10Z,13Z,16Z,19Z)) => CL(16:1(9Z)/18:1(9Z)/18:1(11Z)/22:6(4Z,7Z,10Z,13Z,16Z,19Z)) + Cytidine monophosphate
PG(16:1(9Z)/18:1(9Z)) + CDP-DG(18:1(9Z)/16:0) => CL(16:1(9Z)/18:1(9Z)/18:1(9Z)/16:0) + Cytidine monophosphate
PG(16:1(9Z)/18:1(9Z)) + CDP-DG(18:1(9Z)/16:1(9Z)) => CL(16:1(9Z)/18:1(9Z)/18:1(9Z)/16:1(9Z)) + Cytidine monophosphate
PG(16:1(9Z)/18:1(9Z)) + CDP-DG(18:1(9Z)/18:0) => CL(16:1(9Z)/18:1(9Z)/18:1(9Z)/18:0) + Cytidine monophosphate
PG(16:1(9Z)/18:1(9Z)) + CDP-DG(18:1(9Z)/18:1(11Z)) => CL(16:1(9Z)/18:1(9Z)/18:1(9Z)/18:1(11Z)) + Cytidine monophosphate
PG(16:1(9Z)/18:1(9Z)) + CDP-DG(18:1(9Z)/18:1(9Z)) => CL(16:1(9Z)/18:1(9Z)/18:1(9Z)/18:1(9Z)) + Cytidine monophosphate
PG(16:1(9Z)/18:1(9Z)) + CDP-DG(18:1(9Z)/18:2(9Z,12Z)) => CL(16:1(9Z)/18:1(9Z)/18:1(9Z)/18:2(9Z,12Z)) + Cytidine monophosphate
PG(16:1(9Z)/18:1(9Z)) + CDP-DG(18:1(9Z)/20:4(5Z,8Z,11Z,14Z)) => CL(16:1(9Z)/18:1(9Z)/18:1(9Z)/20:4(5Z,8Z,11Z,14Z)) + Cytidine monophosphate
PG(16:1(9Z)/18:1(9Z)) + CDP-DG(18:1(9Z)/22:5(4Z,7Z,10Z,13Z,16Z)) => CL(16:1(9Z)/18:1(9Z)/18:1(9Z)/22:5(4Z,7Z,10Z,13Z,16Z)) + Cytidine monophosphate
PG(16:1(9Z)/18:1(9Z)) + CDP-DG(18:1(9Z)/22:5(7Z,10Z,13Z,16Z,19Z)) => CL(16:1(9Z)/18:1(9Z)/18:1(9Z)/22:5(7Z,10Z,13Z,16Z,19Z)) + Cytidine monophosphate
PG(16:1(9Z)/18:1(9Z)) + CDP-DG(18:1(9Z)/22:6(4Z,7Z,10Z,13Z,16Z,19Z)) => CL(16:1(9Z)/18:1(9Z)/18:1(9Z)/22:6(4Z,7Z,10Z,13Z,16Z,19Z)) + Cytidine monophosphate
PG(16:1(9Z)/18:1(9Z)) + CDP-DG(18:2(9Z,12Z)/16:1(9Z)) => CL(16:1(9Z)/18:1(9Z)/18:2(9Z,12Z)/16:1(9Z)) + Cytidine monophosphate
PG(16:1(9Z)/18:1(9Z)) + CDP-DG(18:2(9Z,12Z)/18:1(11Z)) => CL(16:1(9Z)/18:1(9Z)/18:2(9Z,12Z)/18:1(11Z)) + Cytidine monophosphate
PG(16:1(9Z)/18:1(9Z)) + CDP-DG(18:2(9Z,12Z)/18:1(9Z)) => CL(16:1(9Z)/18:1(9Z)/18:2(9Z,12Z)/18:1(9Z)) + Cytidine monophosphate
PG(16:1(9Z)/18:1(9Z)) + CDP-DG(18:2(9Z,12Z)/18:2(9Z,12Z)) => CL(16:1(9Z)/18:1(9Z)/18:2(9Z,12Z)/18:2(9Z,12Z)) + Cytidine monophosphate
PG(16:1(9Z)/18:1(9Z)) + CDP-DG(20:4(5Z,8Z,11Z,14Z)/16:1(9Z)) => CL(16:1(9Z)/18:1(9Z)/20:4(5Z,8Z,11Z,14Z)/16:1(9Z)) + Cytidine monophosphate
PG(16:1(9Z)/18:1(9Z)) + CDP-DG(20:4(5Z,8Z,11Z,14Z)/18:1(11Z)) => CL(16:1(9Z)/18:1(9Z)/20:4(5Z,8Z,11Z,14Z)/18:1(11Z)) + Cytidine monophosphate
PG(16:1(9Z)/18:1(9Z)) + CDP-DG(20:4(5Z,8Z,11Z,14Z)/18:1(9Z)) => CL(16:1(9Z)/18:1(9Z)/20:4(5Z,8Z,11Z,14Z)/18:1(9Z)) + Cytidine monophosphate
PG(16:1(9Z)/18:1(9Z)) + CDP-DG(20:4(5Z,8Z,11Z,14Z)/20:4(5Z,8Z,11Z,14Z)) => CL(16:1(9Z)/18:1(9Z)/20:4(5Z,8Z,11Z,14Z)/20:4(5Z,8Z,11Z,14Z)) + Cytidine monophosphate
PG(16:1(9Z)/18:1(9Z)) + CDP-DG(22:5(4Z,7Z,10Z,13Z,16Z)/16:1(9Z)) => CL(16:1(9Z)/18:1(9Z)/22:5(4Z,7Z,10Z,13Z,16Z)/16:1(9Z)) + Cytidine monophosphate
PG(16:1(9Z)/18:1(9Z)) + CDP-DG(22:5(4Z,7Z,10Z,13Z,16Z)/18:1(11Z)) => CL(16:1(9Z)/18:1(9Z)/22:5(4Z,7Z,10Z,13Z,16Z)/18:1(11Z)) + Cytidine monophosphate
PG(16:1(9Z)/18:1(9Z)) + CDP-DG(22:5(4Z,7Z,10Z,13Z,16Z)/18:1(9Z)) => CL(16:1(9Z)/18:1(9Z)/22:5(4Z,7Z,10Z,13Z,16Z)/18:1(9Z)) + Cytidine monophosphate
PG(16:1(9Z)/18:1(9Z)) + CDP-DG(22:5(4Z,7Z,10Z,13Z,16Z)/22:5(4Z,7Z,10Z,13Z,16Z)) => CL(16:1(9Z)/18:1(9Z)/22:5(4Z,7Z,10Z,13Z,16Z)/22:5(4Z,7Z,10Z,13Z,16Z)) + Cytidine monophosphate
PG(16:1(9Z)/18:1(9Z)) + CDP-DG(22:5(4Z,7Z,10Z,13Z,16Z)/22:5(7Z,10Z,13Z,16Z,19Z)) => CL(16:1(9Z)/18:1(9Z)/22:5(4Z,7Z,10Z,13Z,16Z)/22:5(7Z,10Z,13Z,16Z,19Z)) + Cytidine monophosphate
PG(16:1(9Z)/18:1(9Z)) + CDP-DG(22:5(7Z,10Z,13Z,16Z,19Z)/16:1(9Z)) => CL(16:1(9Z)/18:1(9Z)/22:5(7Z,10Z,13Z,16Z,19Z)/16:1(9Z)) + Cytidine monophosphate
PG(16:1(9Z)/18:1(9Z)) + CDP-DG(22:5(7Z,10Z,13Z,16Z,19Z)/18:1(11Z)) => CL(16:1(9Z)/18:1(9Z)/22:5(7Z,10Z,13Z,16Z,19Z)/18:1(11Z)) + Cytidine monophosphate
PG(16:1(9Z)/18:1(9Z)) + CDP-DG(22:5(7Z,10Z,13Z,16Z,19Z)/18:1(9Z)) => CL(16:1(9Z)/18:1(9Z)/22:5(7Z,10Z,13Z,16Z,19Z)/18:1(9Z)) + Cytidine monophosphate
PG(16:1(9Z)/18:1(9Z)) + CDP-DG(22:5(7Z,10Z,13Z,16Z,19Z)/22:5(4Z,7Z,10Z,13Z,16Z)) => CL(16:1(9Z)/18:1(9Z)/22:5(7Z,10Z,13Z,16Z,19Z)/22:5(4Z,7Z,10Z,13Z,16Z)) + Cytidine monophosphate
PG(16:1(9Z)/18:1(9Z)) + CDP-DG(22:5(7Z,10Z,13Z,16Z,19Z)/22:5(7Z,10Z,13Z,16Z,19Z)) => CL(16:1(9Z)/18:1(9Z)/22:5(7Z,10Z,13Z,16Z,19Z)/22:5(7Z,10Z,13Z,16Z,19Z)) + Cytidine monophosphate
PG(16:1(9Z)/18:1(9Z)) + CDP-DG(22:6(4Z,7Z,10Z,13Z,16Z,19Z)/16:1(9Z)) => CL(16:1(9Z)/18:1(9Z)/22:6(4Z,7Z,10Z,13Z,16Z,19Z)/16:1(9Z)) + Cytidine monophosphate
PG(16:1(9Z)/18:1(9Z)) + CDP-DG(22:6(4Z,7Z,10Z,13Z,16Z,19Z)/18:1(11Z)) => CL(16:1(9Z)/18:1(9Z)/22:6(4Z,7Z,10Z,13Z,16Z,19Z)/18:1(11Z)) + Cytidine monophosphate
PG(16:1(9Z)/18:1(9Z)) + CDP-DG(22:6(4Z,7Z,10Z,13Z,16Z,19Z)/18:1(9Z)) => CL(16:1(9Z)/18:1(9Z)/22:6(4Z,7Z,10Z,13Z,16Z,19Z)/18:1(9Z)) + Cytidine monophosphate
PG(16:1(9Z)/18:1(9Z)) + CDP-DG(22:6(4Z,7Z,10Z,13Z,16Z,19Z)/22:6(4Z,7Z,10Z,13Z,16Z,19Z)) => CL(16:1(9Z)/18:1(9Z)/22:6(4Z,7Z,10Z,13Z,16Z,19Z)/22:6(4Z,7Z,10Z,13Z,16Z,19Z)) + Cytidine monophosphate
PG(16:1(9Z)/18:2(9Z,12Z)) + CDP-DG(16:1(9Z)/18:2(9Z,12Z)) => CL(16:1(9Z)/18:2(9Z,12Z)/16:1(9Z)/18:2(9Z,12Z)) + Cytidine monophosphate
PG(16:1(9Z)/18:2(9Z,12Z)) + CDP-DG(16:1(9Z)/20:4(5Z,8Z,11Z,14Z)) => CL(16:1(9Z)/18:2(9Z,12Z)/16:1(9Z)/20:4(5Z,8Z,11Z,14Z)) + Cytidine monophosphate
PG(16:1(9Z)/18:2(9Z,12Z)) + CDP-DG(16:1(9Z)/22:5(4Z,7Z,10Z,13Z,16Z)) => CL(16:1(9Z)/18:2(9Z,12Z)/16:1(9Z)/22:5(4Z,7Z,10Z,13Z,16Z)) + Cytidine monophosphate
PG(16:1(9Z)/18:2(9Z,12Z)) + CDP-DG(16:1(9Z)/22:5(7Z,10Z,13Z,16Z,19Z)) => CL(16:1(9Z)/18:2(9Z,12Z)/16:1(9Z)/22:5(7Z,10Z,13Z,16Z,19Z)) + Cytidine monophosphate
PG(16:1(9Z)/18:2(9Z,12Z)) + CDP-DG(16:1(9Z)/22:6(4Z,7Z,10Z,13Z,16Z,19Z)) => CL(16:1(9Z)/18:2(9Z,12Z)/16:1(9Z)/22:6(4Z,7Z,10Z,13Z,16Z,19Z)) + Cytidine monophosphate
PG(16:1(9Z)/18:2(9Z,12Z)) + CDP-DG(18:1(11Z)/16:1(9Z)) => CL(16:1(9Z)/18:2(9Z,12Z)/18:1(11Z)/16:1(9Z)) + Cytidine monophosphate
PG(16:1(9Z)/18:2(9Z,12Z)) + CDP-DG(18:1(11Z)/18:1(11Z)) => CL(16:1(9Z)/18:2(9Z,12Z)/18:1(11Z)/18:1(11Z)) + Cytidine monophosphate
PG(16:1(9Z)/18:2(9Z,12Z)) + CDP-DG(18:1(11Z)/18:1(9Z)) => CL(16:1(9Z)/18:2(9Z,12Z)/18:1(11Z)/18:1(9Z)) + Cytidine monophosphate
PG(16:1(9Z)/18:2(9Z,12Z)) + CDP-DG(18:1(11Z)/18:2(9Z,12Z)) => CL(16:1(9Z)/18:2(9Z,12Z)/18:1(11Z)/18:2(9Z,12Z)) + Cytidine monophosphate
PG(16:1(9Z)/18:2(9Z,12Z)) + CDP-DG(18:1(9Z)/16:1(9Z)) => CL(16:1(9Z)/18:2(9Z,12Z)/18:1(9Z)/16:1(9Z)) + Cytidine monophosphate
PG(16:1(9Z)/18:2(9Z,12Z)) + CDP-DG(18:1(9Z)/18:1(11Z)) => CL(16:1(9Z)/18:2(9Z,12Z)/18:1(9Z)/18:1(11Z)) + Cytidine monophosphate
PG(16:1(9Z)/18:2(9Z,12Z)) + CDP-DG(18:1(9Z)/18:1(9Z)) => CL(16:1(9Z)/18:2(9Z,12Z)/18:1(9Z)/18:1(9Z)) + Cytidine monophosphate
PG(16:1(9Z)/18:2(9Z,12Z)) + CDP-DG(18:1(9Z)/18:2(9Z,12Z)) => CL(16:1(9Z)/18:2(9Z,12Z)/18:1(9Z)/18:2(9Z,12Z)) + Cytidine monophosphate
PG(16:1(9Z)/18:2(9Z,12Z)) + CDP-DG(18:2(9Z,12Z)/16:0) => CL(16:1(9Z)/18:2(9Z,12Z)/18:2(9Z,12Z)/16:0) + Cytidine monophosphate
PG(16:1(9Z)/18:2(9Z,12Z)) + CDP-DG(18:2(9Z,12Z)/16:1(9Z)) => CL(16:1(9Z)/18:2(9Z,12Z)/18:2(9Z,12Z)/16:1(9Z)) + Cytidine monophosphate
PG(16:1(9Z)/18:2(9Z,12Z)) + CDP-DG(18:2(9Z,12Z)/18:0) => CL(16:1(9Z)/18:2(9Z,12Z)/18:2(9Z,12Z)/18:0) + Cytidine monophosphate
PG(16:1(9Z)/18:2(9Z,12Z)) + CDP-DG(18:2(9Z,12Z)/18:1(11Z)) => CL(16:1(9Z)/18:2(9Z,12Z)/18:2(9Z,12Z)/18:1(11Z)) + Cytidine monophosphate
PG(16:1(9Z)/18:2(9Z,12Z)) + CDP-DG(18:2(9Z,12Z)/18:1(9Z)) => CL(16:1(9Z)/18:2(9Z,12Z)/18:2(9Z,12Z)/18:1(9Z)) + Cytidine monophosphate
PG(16:1(9Z)/18:2(9Z,12Z)) + CDP-DG(18:2(9Z,12Z)/18:2(9Z,12Z)) => CL(16:1(9Z)/18:2(9Z,12Z)/18:2(9Z,12Z)/18:2(9Z,12Z)) + Cytidine monophosphate
PG(16:1(9Z)/18:2(9Z,12Z)) + CDP-DG(18:2(9Z,12Z)/20:4(5Z,8Z,11Z,14Z)) => CL(16:1(9Z)/18:2(9Z,12Z)/18:2(9Z,12Z)/20:4(5Z,8Z,11Z,14Z)) + Cytidine monophosphate
PG(16:1(9Z)/18:2(9Z,12Z)) + CDP-DG(18:2(9Z,12Z)/22:5(4Z,7Z,10Z,13Z,16Z)) => CL(16:1(9Z)/18:2(9Z,12Z)/18:2(9Z,12Z)/22:5(4Z,7Z,10Z,13Z,16Z)) + Cytidine monophosphate
PG(16:1(9Z)/18:2(9Z,12Z)) + CDP-DG(18:2(9Z,12Z)/22:5(7Z,10Z,13Z,16Z,19Z)) => CL(16:1(9Z)/18:2(9Z,12Z)/18:2(9Z,12Z)/22:5(7Z,10Z,13Z,16Z,19Z)) + Cytidine monophosphate
PG(16:1(9Z)/18:2(9Z,12Z)) + CDP-DG(18:2(9Z,12Z)/22:6(4Z,7Z,10Z,13Z,16Z,19Z)) => CL(16:1(9Z)/18:2(9Z,12Z)/18:2(9Z,12Z)/22:6(4Z,7Z,10Z,13Z,16Z,19Z)) + Cytidine monophosphate
PG(16:1(9Z)/18:2(9Z,12Z)) + CDP-DG(20:4(5Z,8Z,11Z,14Z)/16:1(9Z)) => CL(16:1(9Z)/18:2(9Z,12Z)/20:4(5Z,8Z,11Z,14Z)/16:1(9Z)) + Cytidine monophosphate
PG(16:1(9Z)/18:2(9Z,12Z)) + CDP-DG(20:4(5Z,8Z,11Z,14Z)/18:2(9Z,12Z)) => CL(16:1(9Z)/18:2(9Z,12Z)/20:4(5Z,8Z,11Z,14Z)/18:2(9Z,12Z)) + Cytidine monophosphate
PG(16:1(9Z)/18:2(9Z,12Z)) + CDP-DG(20:4(5Z,8Z,11Z,14Z)/20:4(5Z,8Z,11Z,14Z)) => CL(16:1(9Z)/18:2(9Z,12Z)/20:4(5Z,8Z,11Z,14Z)/20:4(5Z,8Z,11Z,14Z)) + Cytidine monophosphate
PG(16:1(9Z)/18:2(9Z,12Z)) + CDP-DG(22:5(4Z,7Z,10Z,13Z,16Z)/16:1(9Z)) => CL(16:1(9Z)/18:2(9Z,12Z)/22:5(4Z,7Z,10Z,13Z,16Z)/16:1(9Z)) + Cytidine monophosphate
PG(16:1(9Z)/18:2(9Z,12Z)) + CDP-DG(22:5(4Z,7Z,10Z,13Z,16Z)/18:2(9Z,12Z)) => CL(16:1(9Z)/18:2(9Z,12Z)/22:5(4Z,7Z,10Z,13Z,16Z)/18:2(9Z,12Z)) + Cytidine monophosphate
PG(16:1(9Z)/18:2(9Z,12Z)) + CDP-DG(22:5(4Z,7Z,10Z,13Z,16Z)/22:5(4Z,7Z,10Z,13Z,16Z)) => CL(16:1(9Z)/18:2(9Z,12Z)/22:5(4Z,7Z,10Z,13Z,16Z)/22:5(4Z,7Z,10Z,13Z,16Z)) + Cytidine monophosphate
PG(16:1(9Z)/18:2(9Z,12Z)) + CDP-DG(22:5(4Z,7Z,10Z,13Z,16Z)/22:5(7Z,10Z,13Z,16Z,19Z)) => CL(16:1(9Z)/18:2(9Z,12Z)/22:5(4Z,7Z,10Z,13Z,16Z)/22:5(7Z,10Z,13Z,16Z,19Z)) + Cytidine monophosphate
PG(16:1(9Z)/18:2(9Z,12Z)) + CDP-DG(22:5(7Z,10Z,13Z,16Z,19Z)/16:1(9Z)) => CL(16:1(9Z)/18:2(9Z,12Z)/22:5(7Z,10Z,13Z,16Z,19Z)/16:1(9Z)) + Cytidine monophosphate
PG(16:1(9Z)/18:2(9Z,12Z)) + CDP-DG(22:5(7Z,10Z,13Z,16Z,19Z)/18:2(9Z,12Z)) => CL(16:1(9Z)/18:2(9Z,12Z)/22:5(7Z,10Z,13Z,16Z,19Z)/18:2(9Z,12Z)) + Cytidine monophosphate
PG(16:1(9Z)/18:2(9Z,12Z)) + CDP-DG(22:5(7Z,10Z,13Z,16Z,19Z)/22:5(4Z,7Z,10Z,13Z,16Z)) => CL(16:1(9Z)/18:2(9Z,12Z)/22:5(7Z,10Z,13Z,16Z,19Z)/22:5(4Z,7Z,10Z,13Z,16Z)) + Cytidine monophosphate
PG(16:1(9Z)/18:2(9Z,12Z)) + CDP-DG(22:5(7Z,10Z,13Z,16Z,19Z)/22:5(7Z,10Z,13Z,16Z,19Z)) => CL(16:1(9Z)/18:2(9Z,12Z)/22:5(7Z,10Z,13Z,16Z,19Z)/22:5(7Z,10Z,13Z,16Z,19Z)) + Cytidine monophosphate
PG(16:1(9Z)/18:2(9Z,12Z)) + CDP-DG(22:6(4Z,7Z,10Z,13Z,16Z,19Z)/16:1(9Z)) => CL(16:1(9Z)/18:2(9Z,12Z)/22:6(4Z,7Z,10Z,13Z,16Z,19Z)/16:1(9Z)) + Cytidine monophosphate
PG(16:1(9Z)/18:2(9Z,12Z)) + CDP-DG(22:6(4Z,7Z,10Z,13Z,16Z,19Z)/18:2(9Z,12Z)) => CL(16:1(9Z)/18:2(9Z,12Z)/22:6(4Z,7Z,10Z,13Z,16Z,19Z)/18:2(9Z,12Z)) + Cytidine monophosphate
PG(16:1(9Z)/18:2(9Z,12Z)) + CDP-DG(22:6(4Z,7Z,10Z,13Z,16Z,19Z)/22:6(4Z,7Z,10Z,13Z,16Z,19Z)) => CL(16:1(9Z)/18:2(9Z,12Z)/22:6(4Z,7Z,10Z,13Z,16Z,19Z)/22:6(4Z,7Z,10Z,13Z,16Z,19Z)) + Cytidine monophosphate
PG(16:1(9Z)/20:4(5Z,8Z,11Z,14Z)) + CDP-DG(16:1(9Z)/20:4(5Z,8Z,11Z,14Z)) => CL(16:1(9Z)/20:4(5Z,8Z,11Z,14Z)/16:1(9Z)/20:4(5Z,8Z,11Z,14Z)) + Cytidine monophosphate
PG(16:1(9Z)/20:4(5Z,8Z,11Z,14Z)) + CDP-DG(16:1(9Z)/22:5(4Z,7Z,10Z,13Z,16Z)) => CL(16:1(9Z)/20:4(5Z,8Z,11Z,14Z)/16:1(9Z)/22:5(4Z,7Z,10Z,13Z,16Z)) + Cytidine monophosphate
PG(16:1(9Z)/20:4(5Z,8Z,11Z,14Z)) + CDP-DG(16:1(9Z)/22:5(7Z,10Z,13Z,16Z,19Z)) => CL(16:1(9Z)/20:4(5Z,8Z,11Z,14Z)/16:1(9Z)/22:5(7Z,10Z,13Z,16Z,19Z)) + Cytidine monophosphate
PG(16:1(9Z)/20:4(5Z,8Z,11Z,14Z)) + CDP-DG(16:1(9Z)/22:6(4Z,7Z,10Z,13Z,16Z,19Z)) => CL(16:1(9Z)/20:4(5Z,8Z,11Z,14Z)/16:1(9Z)/22:6(4Z,7Z,10Z,13Z,16Z,19Z)) + Cytidine monophosphate
PG(16:1(9Z)/20:4(5Z,8Z,11Z,14Z)) + CDP-DG(18:1(11Z)/16:1(9Z)) => CL(16:1(9Z)/20:4(5Z,8Z,11Z,14Z)/18:1(11Z)/16:1(9Z)) + Cytidine monophosphate
PG(16:1(9Z)/20:4(5Z,8Z,11Z,14Z)) + CDP-DG(18:1(11Z)/18:1(11Z)) => CL(16:1(9Z)/20:4(5Z,8Z,11Z,14Z)/18:1(11Z)/18:1(11Z)) + Cytidine monophosphate
PG(16:1(9Z)/20:4(5Z,8Z,11Z,14Z)) + CDP-DG(18:1(11Z)/18:1(9Z)) => CL(16:1(9Z)/20:4(5Z,8Z,11Z,14Z)/18:1(11Z)/18:1(9Z)) + Cytidine monophosphate
PG(16:1(9Z)/20:4(5Z,8Z,11Z,14Z)) + CDP-DG(18:1(11Z)/20:4(5Z,8Z,11Z,14Z)) => CL(16:1(9Z)/20:4(5Z,8Z,11Z,14Z)/18:1(11Z)/20:4(5Z,8Z,11Z,14Z)) + Cytidine monophosphate
PG(16:1(9Z)/20:4(5Z,8Z,11Z,14Z)) + CDP-DG(18:1(9Z)/16:1(9Z)) => CL(16:1(9Z)/20:4(5Z,8Z,11Z,14Z)/18:1(9Z)/16:1(9Z)) + Cytidine monophosphate
PG(16:1(9Z)/20:4(5Z,8Z,11Z,14Z)) + CDP-DG(18:1(9Z)/18:1(11Z)) => CL(16:1(9Z)/20:4(5Z,8Z,11Z,14Z)/18:1(9Z)/18:1(11Z)) + Cytidine monophosphate
PG(16:1(9Z)/20:4(5Z,8Z,11Z,14Z)) + CDP-DG(18:1(9Z)/18:1(9Z)) => CL(16:1(9Z)/20:4(5Z,8Z,11Z,14Z)/18:1(9Z)/18:1(9Z)) + Cytidine monophosphate
PG(16:1(9Z)/20:4(5Z,8Z,11Z,14Z)) + CDP-DG(18:1(9Z)/20:4(5Z,8Z,11Z,14Z)) => CL(16:1(9Z)/20:4(5Z,8Z,11Z,14Z)/18:1(9Z)/20:4(5Z,8Z,11Z,14Z)) + Cytidine monophosphate
PG(16:1(9Z)/20:4(5Z,8Z,11Z,14Z)) + CDP-DG(18:2(9Z,12Z)/16:1(9Z)) => CL(16:1(9Z)/20:4(5Z,8Z,11Z,14Z)/18:2(9Z,12Z)/16:1(9Z)) + Cytidine monophosphate
PG(16:1(9Z)/20:4(5Z,8Z,11Z,14Z)) + CDP-DG(18:2(9Z,12Z)/18:2(9Z,12Z)) => CL(16:1(9Z)/20:4(5Z,8Z,11Z,14Z)/18:2(9Z,12Z)/18:2(9Z,12Z)) + Cytidine monophosphate
PG(16:1(9Z)/20:4(5Z,8Z,11Z,14Z)) + CDP-DG(18:2(9Z,12Z)/20:4(5Z,8Z,11Z,14Z)) => CL(16:1(9Z)/20:4(5Z,8Z,11Z,14Z)/18:2(9Z,12Z)/20:4(5Z,8Z,11Z,14Z)) + Cytidine monophosphate
PG(16:1(9Z)/20:4(5Z,8Z,11Z,14Z)) + CDP-DG(20:4(5Z,8Z,11Z,14Z)/16:0) => CL(16:1(9Z)/20:4(5Z,8Z,11Z,14Z)/20:4(5Z,8Z,11Z,14Z)/16:0) + Cytidine monophosphate
PG(16:1(9Z)/20:4(5Z,8Z,11Z,14Z)) + CDP-DG(20:4(5Z,8Z,11Z,14Z)/16:1(9Z)) => CL(16:1(9Z)/20:4(5Z,8Z,11Z,14Z)/20:4(5Z,8Z,11Z,14Z)/16:1(9Z)) + Cytidine monophosphate
PG(16:1(9Z)/20:4(5Z,8Z,11Z,14Z)) + CDP-DG(20:4(5Z,8Z,11Z,14Z)/18:0) => CL(16:1(9Z)/20:4(5Z,8Z,11Z,14Z)/20:4(5Z,8Z,11Z,14Z)/18:0) + Cytidine monophosphate
PG(16:1(9Z)/20:4(5Z,8Z,11Z,14Z)) + CDP-DG(20:4(5Z,8Z,11Z,14Z)/18:1(11Z)) => CL(16:1(9Z)/20:4(5Z,8Z,11Z,14Z)/20:4(5Z,8Z,11Z,14Z)/18:1(11Z)) + Cytidine monophosphate
PG(16:1(9Z)/20:4(5Z,8Z,11Z,14Z)) + CDP-DG(20:4(5Z,8Z,11Z,14Z)/18:1(9Z)) => CL(16:1(9Z)/20:4(5Z,8Z,11Z,14Z)/20:4(5Z,8Z,11Z,14Z)/18:1(9Z)) + Cytidine monophosphate
PG(16:1(9Z)/20:4(5Z,8Z,11Z,14Z)) + CDP-DG(20:4(5Z,8Z,11Z,14Z)/18:2(9Z,12Z)) => CL(16:1(9Z)/20:4(5Z,8Z,11Z,14Z)/20:4(5Z,8Z,11Z,14Z)/18:2(9Z,12Z)) + Cytidine monophosphate
PG(16:1(9Z)/20:4(5Z,8Z,11Z,14Z)) + CDP-DG(20:4(5Z,8Z,11Z,14Z)/20:4(5Z,8Z,11Z,14Z)) => CL(16:1(9Z)/20:4(5Z,8Z,11Z,14Z)/20:4(5Z,8Z,11Z,14Z)/20:4(5Z,8Z,11Z,14Z)) + Cytidine monophosphate
PG(16:1(9Z)/20:4(5Z,8Z,11Z,14Z)) + CDP-DG(20:4(5Z,8Z,11Z,14Z)/22:5(4Z,7Z,10Z,13Z,16Z)) => CL(16:1(9Z)/20:4(5Z,8Z,11Z,14Z)/20:4(5Z,8Z,11Z,14Z)/22:5(4Z,7Z,10Z,13Z,16Z)) + Cytidine monophosphate
PG(16:1(9Z)/20:4(5Z,8Z,11Z,14Z)) + CDP-DG(20:4(5Z,8Z,11Z,14Z)/22:5(7Z,10Z,13Z,16Z,19Z)) => CL(16:1(9Z)/20:4(5Z,8Z,11Z,14Z)/20:4(5Z,8Z,11Z,14Z)/22:5(7Z,10Z,13Z,16Z,19Z)) + Cytidine monophosphate
PG(16:1(9Z)/20:4(5Z,8Z,11Z,14Z)) + CDP-DG(20:4(5Z,8Z,11Z,14Z)/22:6(4Z,7Z,10Z,13Z,16Z,19Z)) => CL(16:1(9Z)/20:4(5Z,8Z,11Z,14Z)/20:4(5Z,8Z,11Z,14Z)/22:6(4Z,7Z,10Z,13Z,16Z,19Z)) + Cytidine monophosphate
PG(16:1(9Z)/20:4(5Z,8Z,11Z,14Z)) + CDP-DG(22:5(4Z,7Z,10Z,13Z,16Z)/16:1(9Z)) => CL(16:1(9Z)/20:4(5Z,8Z,11Z,14Z)/22:5(4Z,7Z,10Z,13Z,16Z)/16:1(9Z)) + Cytidine monophosphate
PG(16:1(9Z)/20:4(5Z,8Z,11Z,14Z)) + CDP-DG(22:5(4Z,7Z,10Z,13Z,16Z)/20:4(5Z,8Z,11Z,14Z)) => CL(16:1(9Z)/20:4(5Z,8Z,11Z,14Z)/22:5(4Z,7Z,10Z,13Z,16Z)/20:4(5Z,8Z,11Z,14Z)) + Cytidine monophosphate
PG(16:1(9Z)/20:4(5Z,8Z,11Z,14Z)) + CDP-DG(22:5(4Z,7Z,10Z,13Z,16Z)/22:5(4Z,7Z,10Z,13Z,16Z)) => CL(16:1(9Z)/20:4(5Z,8Z,11Z,14Z)/22:5(4Z,7Z,10Z,13Z,16Z)/22:5(4Z,7Z,10Z,13Z,16Z)) + Cytidine monophosphate
PG(16:1(9Z)/20:4(5Z,8Z,11Z,14Z)) + CDP-DG(22:5(4Z,7Z,10Z,13Z,16Z)/22:5(7Z,10Z,13Z,16Z,19Z)) => CL(16:1(9Z)/20:4(5Z,8Z,11Z,14Z)/22:5(4Z,7Z,10Z,13Z,16Z)/22:5(7Z,10Z,13Z,16Z,19Z)) + Cytidine monophosphate
PG(16:1(9Z)/20:4(5Z,8Z,11Z,14Z)) + CDP-DG(22:5(7Z,10Z,13Z,16Z,19Z)/16:1(9Z)) => CL(16:1(9Z)/20:4(5Z,8Z,11Z,14Z)/22:5(7Z,10Z,13Z,16Z,19Z)/16:1(9Z)) + Cytidine monophosphate
PG(16:1(9Z)/20:4(5Z,8Z,11Z,14Z)) + CDP-DG(22:5(7Z,10Z,13Z,16Z,19Z)/20:4(5Z,8Z,11Z,14Z)) => CL(16:1(9Z)/20:4(5Z,8Z,11Z,14Z)/22:5(7Z,10Z,13Z,16Z,19Z)/20:4(5Z,8Z,11Z,14Z)) + Cytidine monophosphate